One subsystem of target_model_Cluster01_t1pks_nrps (kaist-sbml/gem), a genome-scale metabolic model of an organism or community that the file does not name: 10 reactions and 21 genes.

reaction | equation | compartment | EC | gene rule | PMID
fumarase | Fumarate + H2O <=> L-Malate | cytoplasm | 4.2.1.2 | XNR_RS20455 | -
malate dehydrogenase | L-Malate + NAD+ <=> Oxaloacetate + H+ + NADH | cytoplasm | 1.1.1.299, 1.1.1.37 | XNR_RS19210 | -
citrate synthase | Acetyl-CoA + Oxaloacetate + H2O => CoA + H+ + Citrate | cytoplasm | 2.3.3.1, 2.3.3.16, 2.3.3.3 | XNR_RS00720 or XNR_RS20940 or XNR_RS00720 or XNR_RS20940 or XNR_RS11265 | -
aconitase (half-reaction A, Citrate hydro-lyase) | Citrate <=> H2O + cis-Aconitate | cytoplasm | 4.2.1.3 | XNR_RS03845 | -
aconitase (half-reaction B, Isocitrate hydro-lyase) | cis-Aconitate + H2O <=> Isocitrate | cytoplasm | 4.2.1.3 | XNR_RS03845 | -
isocitrate dehydrogenase (NADP) | NADP+ + Isocitrate <=> NADPH + CO2 + 2-Oxoglutarate | cytoplasm | 1.1.1.42 | XNR_RS26030 | -
2-Oxogluterate dehydrogenase | CoA + 2-Oxoglutarate + NAD+ => CO2 + Succinyl-CoA + NADH | cytoplasm | 1.2.1.52, 1.2.4.2, 1.8.1.4 | (XNR_RS15155 and XNR_RS23280 and XNR_RS15220 and XNR_RS07555) or (XNR_RS28150 and XNR_RS23280) or XNR_RS03340 or XNR_RS23285 or XNR_RS19880 | -
succinyl-CoA synthetase (ADP-forming) | Succinate + CoA + ATP <=> Succinyl-CoA + ADP + Phosphate | cytoplasm | 6.2.1.5 | (XNR_RS19145 and XNR_RS19150) or (XNR_RS19145 and XNR_RS19150) | -
2-Oxogluterate dehydrogenase (NADP via ferredoxin) | CoA + NADP+ + 2-Oxoglutarate => NADPH + CO2 + Succinyl-CoA | cytoplasm | - | (XNR_RS18185 and XNR_RS18190) or (XNR_RS12350 and XNR_RS18185 and XNR_RS18190) | -
Citrate lyase | Citrate => Oxaloacetate + Acetate | cytoplasm | 4.1.3.6 | XNR_RS23995 | -

Genes: XNR_RS03845, XNR_RS15155, XNR_RS23280, XNR_RS15220, XNR_RS07555, XNR_RS28150, XNR_RS03340, XNR_RS23285, XNR_RS19880, XNR_RS18185, XNR_RS18190, XNR_RS12350, XNR_RS23995, XNR_RS00720, XNR_RS20940, XNR_RS11265, XNR_RS20455, XNR_RS26030, XNR_RS19210, XNR_RS19145, XNR_RS19150

Subsystem: Citric Acid Cycle